Organism: Mus musculus
Category: Metabolic
Propagated by homology from PW035575

Description:
A triglyceride (TG, triacylglycerol, TAG, or triacylglyceride) is an ester derived from glycerol and three fatty acids. Triglycerides are the main constituents of body fat in humans and other animals, as well as vegetable fat. They are also present in the blood to enable the bidirectional transference of adipose fat and blood glucose from the liver, and are a major component of human skin oils. (Wikipedia) De novo biosynthesis of triglycerides is also known as the phosphatidic acid pathway, and it is mainly associated with the liver and adipose tissue. All membrane-localized enzymes are coloured dark green in the image. First, dihydroxyacetone phosphate (or glycerone phosphate) from glycolysis is used by the cytosolic enzyme glycerol-3-phosphate dehydrogenase [NAD(+)] to synthesize sn-glycerol 3-phosphate. Second, the mitochondrial outer membrane enzyme glycerol-3-phosphate acyltransferase esterifies an acyl-group to the sn-1 position of sn-glycerol 3-phosphate to form 1-acyl-sn-glycerol 3-phosphate (lysophosphatidic acid or LPA). The next three steps are localized to the endoplasmic reticulum membrane. The enzyme 1-acyl-sn-glycerol-3-phosphate acyltransferase converts LPA into phosphatidic acid (1,2-diacyl-sn-glycerol 3-phosphate) by esterifying an acyl-group to the sn-2 position of the glycerol backbone. Next, magnesium-dependent phosphatidate phosphatase catalyzes the conversion of phosphatidic acid into diacylglycerol. Last, the enzyme diacylglycerol O-acyltransferase synthesizes triacylglycerol from diacylglycerol and a fatty acyl-CoA.

Reactions among these elements:
1. Dihydroxyacetone phosphate + NADH => Glycerol 3-phosphate + NAD; enzyme: Glycerol-3-phosphate dehydrogenase [NAD(+)], cytoplasmic (Gpd1)
2. Eicosadienoyl-CoA + Glycerol 3-phosphate => Coenzyme A + LysoPA(20:2(11Z,14Z)/0:0); enzyme: Glycerol-3-phosphate acyltransferase (Gpam)
3. LysoPA(20:2(11Z,14Z)/0:0) + Gondoyl-CoA => Coenzyme A + PA(20:2(11Z,14Z)/20:1(11Z)); enzyme: 1-Acyl-sn-glycerol-3-phosphate acyltransferase
4. PA(20:2(11Z,14Z)/20:1(11Z)) + Water => DG(20:2(11Z,14Z)/20:1(11Z)/0:0) + Phosphate; enzyme: Phosphatidate phosphatase
5. DG(20:2(11Z,14Z)/20:1(11Z)/0:0) + Osbondoyl-CoA => TG(20:2(11Z,14Z)/20:1(11Z)/22:5(4Z,7Z,10Z,13Z,16Z)) + Coenzyme A; enzyme: Diacylglycerol O-acyltransferase

Proteins:
Glycerol-3-phosphate dehydrogenase [NAD(+)], cytoplasmic (Gpd1, P13707); Glycerol-3-phosphate dehydrogenase [NAD(+)], cytoplasmic (Gpd1, Q5DTS5); Glycerol-3-phosphate acyltransferase; 1-acyl-sn-glycerol-3-phosphate acyltransferase

Genes in the diagram:
Gpam, Agpat1, Lpin1, Dgat1

Metabolites:
Coenzyme A; DG(20:2(11Z,14Z)/20:1(11Z)/0:0); Dihydroxyacetone phosphate; Eicosadienoyl-CoA; Glycerol 3-phosphate; Gondoyl-CoA; Hydrogen Ion; LysoPA(20:2(11Z,14Z)/0:0); NAD; NADH; Osbondoyl-CoA; PA(20:2(11Z,14Z)/20:1(11Z)); Phosphate; TG(20:2(11Z,14Z)/20:1(11Z)/22:5(4Z,7Z,10Z,13Z,16Z)); Water

Pathway: De Novo Triacylglycerol Biosynthesis TG(20:2(11Z,14Z)/20:1(11Z)/22:5(4Z,7Z,10Z,13Z,16Z)) (PW142824)